One subsystem of B_caccae (behzadk/ParaGEM), a genome-scale metabolic model of an organism or community that the file does not name: 4 reactions and 3 genes.
The model file names no subsystems; reactions are grouped by the subsystem or pathway that their identifiers have in BiGG, VMH, KEGG or MetaCyc, so a group may be only a fragment of its pathway.

reaction | equation | compartment | EC | gene rule | PMID
DCMP deaminase | DCMP + H+ + H2O ⇌ DUMP + Ammonium | cytosol | 3.5.4.12 | EDM21164_1 | -
DCTP deaminase | CTP + H+ + H2O → Ammonium + UTP | cytosol | 3.5.4.13 | - | -
ITP:cytidine 5'-phosphotransferase | Cytidine + ITP → CMP + H+ + IDP | cytosol | 2.7.1.48 | EDM20729_1 | -
Uridine kinase (ITP:Uridine) | ITP + Uridine → H+ + IDP + UMP | cytosol | 2.7.1.48 | EDM20729_1 or EDM21952_1 | -

Genes: EDM21164_1, EDM20729_1, EDM21952_1

Subsystem: Pyrimidine metabolism